Lactobacillus plantarum strain B21 (Tjmoutinho/Lactobacillus): One carbon pool by folate
Organism: Lactiplantibacillus plantarum
11 reactions and 7 genes.
The model file names no subsystems; reactions are grouped by the subsystem or pathway that their identifiers have in BiGG, VMH, KEGG or MetaCyc, so a group may be only a fragment of its pathway.

reaction | equation | compartment | EC | gene rule | PMID
5-methyltetrahydrofolate:NADP+ oxidoreductase | NADP + 5-Methyltetrahydrofolate <=> NADPH + H+ + 5-10-Methylenetetrahydrofolate | cytosol | 1.5.1.20 | 1590_._144_._peg_._1175 | -
5,10-methylenetetrahydrofolate:NADP+ oxidoreductase | NADP + 5-10-Methylenetetrahydrofolate <=> NADPH + 5-10-Methenyltetrahydrofolate | cytosol | 1.5.1.5 | 1590_._144_._peg_._1374 and 1590_._144_._peg_._1374 | -
5,10-Methenyltetrahydrofolate 5-hydrolase(decyclizing) | H2O + 5-10-Methenyltetrahydrofolate <=> H+ + 10-Formyltetrahydrofolate | cytosol | 3.5.4.9 | 1590_._144_._peg_._1534 or (1590_._144_._peg_._1374 and 1590_._144_._peg_._1374) | -
Formate:tetrahydrofolate ligase (ADP-forming) | ATP + Formate + Tetrahydrofolate <=> ADP + Phosphate + 10-Formyltetrahydrofolate | cytosol | 6.3.4.3 | 1590_._144_._peg_._1534 | -
rxn03005 | 2 H+ + Tetrahydrofolate + N-Formyl-GAR <=> H2O + 5-10-Methenyltetrahydrofolate + GAR | cytosol | 2.1.2.2 | 1590_._144_._peg_._2369 | -
S-Aminomethyldihydrolipoylprotein:(6S)-tetrahydrofolate aminomethyltransferase (ammonia-forming) | H2O + 5-10-Methenyltetrahydrofolate <=> H+ + 5-Formyltetrahydrofolate | cytosol | 2.1.2.10 | 1590_._144_._peg_._2369 | -
5-Formyltetrahydrofolate:L-glutamate N-formiminotransferase | L-Glutamate + 5-Formyltetrahydrofolate <=> H+ + Tetrahydrofolate + N-Formyl-L-glutamate | cytosol | 2.1.2.5 | 1590_._144_._peg_._1390 | -
5,6,7,8-Tetrahydrofolate:NADP+ oxidoreductase | NADP + Tetrahydrofolate <=> NADPH + H+ + Dihydrofolate | cytosol | 1.5.1.3 | 1590_._144_._peg_._1610 | -
Dihydrofolate:NADP+ oxidoreductase | NADP + Dihydrofolate <=> NADPH + H+ + Folate | cytosol | 1.5.1.3 | 1590_._144_._peg_._1610 | -
5-Formyltetrahydrofolate cyclo-ligase (ADP-forming) | ATP + 5-Formyltetrahydrofolate => ADP + Phosphate + 5-10-Methenyltetrahydrofolate | cytosol | 6.3.3.2 | 1590_._144_._peg_._1348 | -
5-methyltetrahydrofolate:NAD+ oxidoreductase | NAD + 5-Methyltetrahydrofolate <=> NADH + H+ + 5-10-Methylenetetrahydrofolate | cytosol | 1.5.1.20 | 1590_._144_._peg_._1175 | -